AGORA2 Enterococcus faecalis CH188: Pyrimidine synthesis
Organism: Enterococcus faecalis CH188
22 reactions and 18 genes.

1. Carbamoyl-Phosphate Synthase (Glutamine-Hydrolysing), EC 6.3.5.5
   2 ATP + L-glutamine + H2O + Bicarbonate → 2 ADP + Carbamoyl phosphate + L-glutamate + 2 H+ + phosphate  (cytosol)
   Genes: 565644.5.1275_1.peg or 565644.5.1276_4.peg

2. aspartate carbamoyltransferase, EC 2.1.3.2
   L-aspartate + Carbamoyl phosphate → N-Carbamoyl-L-aspartate + H+ + phosphate  (cytosol)
   Genes: 565644.5.1278_5.peg

3. Dihydroorotase, EC 3.5.2.3
   (S)-dihydroorotate + H2O ⇌ N-Carbamoyl-L-aspartate + H+  (cytosol)
   Genes: 565644.5.1277_6.peg

4. CTP Synthase (Glutamine), EC 6.3.4.2
   ATP + L-glutamine + H2O + UTP → ADP + CTP + L-glutamate + 2 H+ + phosphate  (cytosol)
   Genes: 565644.5.1866_19.peg

5. Fumarate dependent DHORD, EC 1.3.98.1
   (S)-dihydroorotate + Fumarate → Orotate + Succinate  (cytosol)
   Genes: 565644.5.2037_8.peg or 565644.5.351_9.peg

6. Orotidine-5-phosphate pyrophosphate phosphoribosyltransferase, EC 2.4.2.10
   Orotate + 5-Phospho-alpha-D-ribose 1-diphosphate → Orotidine 5-phosphate + Diphosphate  (cytosol)
   Genes: 565644.5.1271_13.peg

7. Orotidine-5-Phosphate Decarboxylase, EC 4.1.1.23
   H+ + Orotidine 5-phosphate → CO2 + UMP  (cytosol)
   Genes: 565644.5.1272_14.peg

8. Uridine Kinase (ATP:Uridine), EC 2.7.1.213, 2.7.1.48
   ATP + Uridine → ADP + H+ + UMP  (cytosol)
   Genes: EFNG_RS08365 or WP_002355702.1

9. cytidine kinase (dCTP:Cytidine), EC 2.7.1.48
   Cytidine + dCTP → CMP + dCDP + H+  (cytosol)
   Genes: EFNG_RS08365

10. cytidine kinase (dUTP:Cytidine), EC 2.7.1.48
   Cytidine + dUTP → CMP + dUDP + H+  (cytosol)
   Genes: EFNG_RS08365

11. cytidine kinase (dATP:Cytidine), EC 2.7.1.48
   Cytidine + dATP → CMP + dADP + H+  (cytosol)
   Genes: EFNG_RS08365

12. cytidine kinase (dGTP:Cytidine), EC 2.7.1.48
   Cytidine + dGTP → CMP + dGDP + H+  (cytosol)
   Genes: EFNG_RS08365

13. cytidine kinase (dTTP:Cytidine), EC 2.7.1.48
   Cytidine + dTTP → CMP + dTDP + H+  (cytosol)
   Genes: EFNG_RS08365

14. uridine kinase (GTP:Uridine), EC 2.7.1.48
   GTP + Uridine → GDP + H+ + UMP  (cytosol)
   Genes: EFNG_RS08365 or WP_002355702.1

15. uridine kinase (ITP:Uridine), EC 2.7.1.48
   ITP(3-) + Uridine → H+ + IDP(3-) + UMP  (cytosol)
   Genes: EFNG_RS08365 or WP_002355702.1

16. uridine kinase (UTP:Uridine), EC 2.7.1.48
   Uridine + UTP → H+ + UDP + UMP  (cytosol)
   Genes: EFNG_RS08365

17. uridine kinase (dCTP:Uridine), EC 2.7.1.48
   dCTP + Uridine → dCDP + H+ + UMP  (cytosol)
   Genes: EFNG_RS08365

18. uridine kinase (dUTP:Uridine), EC 2.7.1.48
   dUTP + Uridine → dUDP + H+ + UMP  (cytosol)
   Genes: EFNG_RS08365

19. uridine kinase (dATP:Uridine), EC 2.7.1.48
   dATP + Uridine → dADP + H+ + UMP  (cytosol)
   Genes: EFNG_RS08365

20. uridine kinase (dGTP:Uridine), EC 2.7.1.48
   dGTP + Uridine → dGDP + H+ + UMP  (cytosol)
   Genes: EFNG_RS08365

21. uridine kinase (dTTP:Uridine), EC 2.7.1.48
   dTTP + Uridine → dTDP + H+ + UMP  (cytosol)
   Genes: EFNG_RS08365

22. yUMP synthetase, EC 4.2.1.70
   alpha-D-Ribose 5-phosphate + uracil ⇌ H2O + Pseudouridine 5-phosphate  (cytosol)
   Genes: ((EFNG_RS18590 or EFNG_RS05525) and EFNG_RS10680) or unknown genes and (EFNG_RS11525 or WP_002357624.1) and EFNG_RS07665 and EFNG_RS12385)

Genes: 565644.5.1278_5.peg, 565644.5.1275_1.peg, 565644.5.1276_4.peg, 565644.5.1866_19.peg, 565644.5.2037_8.peg, 565644.5.351_9.peg, 565644.5.1277_6.peg, 565644.5.1272_14.peg, 565644.5.1271_13.peg, EFNG_RS08365, WP_002355702.1, EFNG_RS18590, EFNG_RS05525, EFNG_RS10680, EFNG_RS11525, WP_002357624.1, EFNG_RS07665, EFNG_RS12385